UDP-alpha-D-glucose biosynthesis I in an organism or community that the file does not name
Subsystem of SRR22360822_bin.23 (ParkinsonLab/Chicken_microbiome), a genome-scale metabolic model of an organism or community that the file does not name. It holds 5 reactions and 2 genes.

1. alpha-D-Glucose 1-phosphate 1,6-phosphomutase (rxn00704_c0), EC 5.4.2.2, 2.7.5.1
   Glucose-1-phosphate ⇌ D-glucose-6-phosphate  (cytosol)
   Genes: k141_161069_5967_4459
   KEGG R08639; MetaNetX MNXR102548

2. D-Ribose 1,5-phosphomutase (rxn00778_c0), EC 5.4.2.7, 2.7.5.6
   Ribose 1-phosphate ⇌ ribose-5-phosphate  (cytosol)
   Genes: k141_161069_5967_4459 or k141_85235_3554_2394
   MetaNetX MNXR106810

3. alpha-D-Hexose 1-phosphate 1,6-phosphomutase (rxn02379_c0), EC 5.4.2.2, 2.7.5.1
   alpha-D-Hexose 1-phosphate ⇌ alpha-D-Hexose 6-phosphate  (cytosol)
   Genes: k141_161069_5967_4459
   KEGG R03319; MetaNetX MNXR108091

4. alpha-D-glucose 1,6-phosphomutase (rxn12204_c0), EC 5.4.2.2, 2.7.5.1
   Glucose-1-phosphate ⇌ beta-D-Glucose 6-phosphate  (cytosol)
   Genes: k141_161069_5967_4459

5. D-Ribose 1,5-phosphomutase (rxn15115_c0), EC 5.4.2.7, 2.7.5.6
   Ribose 1-phosphate ⇌ alpha-D-Ribose 5-phosphate  (cytosol)
   Genes: k141_161069_5967_4459 or k141_85235_3554_2394

Genes: k141_161069_5967_4459, k141_85235_3554_2394